Pentose phosphate pathway - Neisseria meningitidis Z2491 (serogroup A)
KEGG pathway nma00030
Organism: Neisseria meningitidis Z2491 (serogroup A) (Prokaryotes > Bacteria > Betaproteobacteria > Neisseria)
Derived from the reference map by orthology, which does not show that the pathway is active here.
Class: Metabolism > Carbohydrate metabolism

Pentose phosphate pathway (Pentose phosphate cycle) (module M00004, complete in this genome):
(1) beta-D-Glucose 6-phosphate => D-Glucono-1,5-lactone 6-phosphate. beta-D-Glucose 6-phosphate + NADP+ <=> D-Glucono-1,5-lactone 6-phosphate + NADPH + H+ (R02736, EC 1.1.1.363, 1.1.1.49). Catalysed by glucose-6-phosphate 1-dehydrogenase: NMA1609. Alternatively: beta-D-Glucose 6-phosphate + NAD+ <=> D-Glucono-1,5-lactone 6-phosphate + NADH + H+ (R10907, EC 1.1.1.363). Catalysed by glucose-6-phosphate 1-dehydrogenase: NMA1609.
(2) D-Glucono-1,5-lactone 6-phosphate => 6-Phospho-D-gluconate. D-Glucono-1,5-lactone 6-phosphate + H2O <=> 6-Phospho-D-gluconate (R02035, EC 3.1.1.31). Catalysed by 6-phosphogluconolactonase: NMA1608.
(3) 6-Phospho-D-gluconate => D-Ribulose 5-phosphate. 6-Phospho-D-gluconate + NADP+ <=> D-Ribulose 5-phosphate + CO2 + NADPH + H+ (R01528, EC 1.1.1.44). Catalysed by 6-phosphogluconate dehydrogenase: NMA0262. Alternatively: 6-Phospho-D-gluconate + NAD+ <=> D-Ribulose 5-phosphate + CO2 + NADH + H+ (R10221, EC 1.1.1.343). Catalysed by 6-phosphogluconate dehydrogenase: NMA0262.
(4) D-Ribulose 5-phosphate <=> D-Xylulose 5-phosphate (R01529, EC 5.1.3.1). Catalysed by ribulose-phosphate 3-epimerase: NMA1413.
(5) From the product of step 3: D-Ribulose 5-phosphate <=> D-Ribose 5-phosphate. D-Ribose 5-phosphate <=> D-Ribulose 5-phosphate (R01056, EC 5.3.1.6). Catalysed by ribose 5-phosphate isomerase A: NMA1711.
(6) D-Ribose 5-phosphate + D-Xylulose 5-phosphate <=> Sedoheptulose 7-phosphate + D-Glyceraldehyde 3-phosphate. Sedoheptulose 7-phosphate + D-Glyceraldehyde 3-phosphate <=> D-Ribose 5-phosphate + D-Xylulose 5-phosphate (R01641, EC 2.2.1.1). Catalysed by transketolase: NMA1669.
(7) Sedoheptulose 7-phosphate + D-Glyceraldehyde 3-phosphate <=> D-Erythrose 4-phosphate + D-Fructose 6-phosphate (R08575, EC 2.2.1.2). Catalysed by transaldolase: NMA2136.
(8) D-Erythrose 4-phosphate + D-Xylulose 5-phosphate <=> D-Fructose 6-phosphate + D-Glyceraldehyde 3-phosphate. D-Fructose 6-phosphate + D-Glyceraldehyde 3-phosphate <=> D-Erythrose 4-phosphate + D-Xylulose 5-phosphate (R01067, EC 2.2.1.1). Catalysed by transketolase: NMA1669.
(9) D-Fructose 6-phosphate <=> alpha-D-Glucose 6-phosphate. alpha-D-Glucose 6-phosphate <=> D-Fructose 6-phosphate (R13199, EC 5.3.1.9). Catalysed by glucose-6-phosphate isomerase: NMA1604, NMA2154.
(10) alpha-D-Glucose 6-phosphate <=> beta-D-Glucose 6-phosphate (R02739, EC 5.3.1.9). Catalysed by glucose-6-phosphate isomerase: NMA1604, NMA2154.

Entner-Doudoroff pathway, glucose-6P => glyceraldehyde-3P + pyruvate (module M00008, complete in this genome):
(1) beta-D-Glucose 6-phosphate => D-Glucono-1,5-lactone 6-phosphate. Reaction R02736 (NMA1609), as in step 1 of module M00004.
(2) D-Glucono-1,5-lactone 6-phosphate => 6-Phospho-D-gluconate. Reaction R02035 (NMA1608), as in step 2 of module M00004.
(3) 6-Phospho-D-gluconate => 2-Dehydro-3-deoxy-6-phospho-D-gluconate. 6-Phospho-D-gluconate <=> 2-Dehydro-3-deoxy-6-phospho-D-gluconate + H2O (R02036, EC 4.2.1.12). Catalysed by phosphogluconate dehydratase: NMA1610.
(4) 2-Dehydro-3-deoxy-6-phospho-D-gluconate <=> D-Glyceraldehyde 3-phosphate + Pyruvate (R05605, EC 4.1.2.14). Catalysed by 2-dehydro-3-deoxyphosphogluconate aldolase / (4S)-4-hydroxy-2-oxoglutarate aldolase: NMA1611.

Further reactions:
  D-Fructose 1,6-bisphosphate <=> D-Glyceraldehyde 3-phosphate. D-Fructose 1,6-bisphosphate <=> Glycerone phosphate + D-Glyceraldehyde 3-phosphate (R01068, EC 4.1.2.13). Catalysed by fructose-bisphosphate aldolase, class II: NMA0587.
  D-Ribose 5-phosphate <=> 5-Phospho-alpha-D-ribose 1-diphosphate. ATP + D-Ribose 5-phosphate <=> AMP + 5-Phospho-alpha-D-ribose 1-diphosphate (R01049, EC 2.7.6.1). Catalysed by ribose-phosphate pyrophosphokinase: NMA1093.
  D-Fructose 1,6-bisphosphate => D-Fructose 6-phosphate. D-Fructose 1,6-bisphosphate + H2O <=> D-Fructose 6-phosphate + Orthophosphate (R00762, EC 3.1.3.11). Catalysed by fructose-1,6-bisphosphatase I: NMA1259.
  alpha-D-Glucose 6-phosphate <=> beta-D-Fructose 6-phosphate (R02740, EC 5.3.1.9). Catalysed by glucose-6-phosphate isomerase: NMA1604, NMA2154.
  D-Gluconic acid => 6-Phospho-D-gluconate. ATP + D-Gluconic acid <=> ADP + 6-Phospho-D-gluconate (R01737, EC 2.7.1.12). Catalysed by gluconokinase: NMA0412.
  alpha-D-Ribose 1-phosphate <=> D-Ribose 5-phosphate (R01057, EC 5.4.2.2). Catalysed by phosphomannomutase / phosphoglucomutase: NMA1001.

Modules complete in this genome:
  Pentose phosphate pathway (Pentose phosphate cycle) (M00004)
  PRPP biosynthesis, ribose-5P => PRPP (M00005)
  Pentose phosphate pathway, oxidative phase, glucose-6P => ribulose-5P (M00006)
  Pentose phosphate pathway, non-oxidative phase, fructose-6P => ribose-5P (M00007)
  Entner-Doudoroff pathway, glucose-6P => glyceraldehyde-3P + pyruvate (M00008)
